# Cardiolipin Biosynthesis CL(12:0/15:0/15:1(11Z)/28:0) (SMP0006039, PW006837)

Organism: Saccharomyces cerevisiae
Category: Metabolite Pathway / Metabolic

## Description
The biosynthesis of cardiolipin (CL) begins in the endoplasmic reticulum. Glycerone phosphate interacts with an NADPH resulting in the release of NADP and glycerol 3-phosphate. Glycerol 3-phosphate reacts with glycerol-3-phosphate O-acyltransferase resulting in the release of 1-acyl-sn-glycerol 3-phosphate (lysophosphatidic acid or LysoPA). The resulting compound reacts with an acyl-CoA via lysophosphatidate acyltransferase, resulting in the release of a phosphatidic acid (PA or 1,2-diacyl-sn-glycerol 3-phosphate). Phosphatidic acid is transported to the mitochondrial outer membrane. Once in, it gets transported into the mitochondrial inner membrane. The phosphatidic acid reacts with cytidine triphosphate through a phosphatidate cytidyltransferase resulting in the release of a CDP-diacylglycerol (CDP-DG). The resulting compound reacts with a glycerol 3-phosphate through a CDP-diacylglycerol-glycerol-3-phosphate 3-phosphatidyltransferase resulting in the release of cytidine monophosphate and phosphatidylglycerophosphate (PGP). PGP reacts with phosphatidylglycerophosphatase GEP4 resulting in the release of phosphatidylglycerol (PG). PG reacts with a CDP-DG through a cardiolipin synthase resulting in the release of CL and cytidine monophosphate. Cardiolipin remodelling begins with the removal of an acyl chain to form 1-monolysocardiolipin (1-MLCL) via the lipase Cld1p. This is followed by the enzyme Taz1p transferring an acyl chain from a phospholipid (e.g. phosphatidylcholine) to reform cardiolipin.

## Steps
1. Hydrogen Ion + Glycerone phosphate + NADPH => NADP + Glycerol 3-phosphate
2. (2E)-Hexadecenoyl-CoA + Glycerol 3-phosphate => Coenzyme A + 1-palmitoylglycerol 3-phosphate; catalyst: Glycerol-3-phosphate O-acyltransferase (GPT2, SCT1)
3. Palmityl-CoA + 1-palmitoylglycerol 3-phosphate => Coenzyme A + PA(12:0/15:0); catalyst: oleoyl-CoA: lysophosphatidate acyltransferase (LOA1, ALE1, TGL4, SLC1, TGL5)
4. Transport: PA(12:0/15:0) [Mitochondrial Outer Membrane] => PA(12:0/15:0) [Inner Membrane]; transporter: Ups1/Mdm35p heterodimer (UPS1, MDM35)
5. Transport: PA(12:0/15:0) [Endoplasmic Reticulum] => PA(12:0/15:0) [Mitochondrial Outer Membrane]; transporter: ERMES COMPLEX (MMM1, MDM12, MDM10, MDM34)
6. Cytidine triphosphate + Hydrogen Ion + PA(12:0/15:0) => CDP-DG(12:0/15:0) + Pyrophosphate; catalyst: Phosphatidate cytidylyltransferase (CDS1, TAM41); EC 2.7.7.41
7. CDP-DG(12:0/15:0) + Glycerol 3-phosphate => Cytidine monophosphate + PGP(16:0/16:0) + Hydrogen Ion; catalyst: CDP-diacylglycerol--glycerol-3-phosphate 3-phosphatidyltransferase (PGS1); EC 2.7.8.5
8. Water + PGP(16:0/16:0) => PG(16:0/16:0) + Phosphate; catalyst: Phosphatidylglycerophosphatase GEP4, mitochondrial (GEP4); EC 3.1.3.27
9. PG(16:0/16:0) + CDP-DG(15:1(11Z)/28:0) => Cytidine monophosphate + Hydrogen Ion + CL(12:0/15:0/15:1(11Z)/28:0); catalyst: Cardiolipin synthase (CMP-forming) (CRD1); EC 2.7.8.41
10. CL(12:0/15:0/15:1(11Z)/28:0) => CL(12:0/15:0/15:1(11Z)/28:0) (the change is not specified)
11. CL(12:0/15:0/15:1(11Z)/28:0) => 1-MLCL(0:0/16:0/16:0/16:0); catalyst: lipase Cldp1 (CENPK1137D_3078)
12. 1-MLCL(0:0/16:0/16:0/16:0) => 2-MLCL(16:0/16:0/16:0/0:0)
13. 2-MLCL(16:0/16:0/16:0/0:0) => 2-MLCL(16:0/16:0/16:0/0:0) (the change is not specified)
14. 2-MLCL(16:0/16:0/16:0/0:0) => CL(12:0/15:0/15:1(11Z)/28:0); catalyst: transacylase Taz1p (CENPK1137D_1833)

## Proteins
Glycerol-3-phosphate O-acyltransferase 2 (GPT2, P36148); Glycerol-3-phosphate O-acyltransferase 1 (SCT1, P32784); acyl-CoA:lyso-phospholipid acyltransferase (ALE1, Q08548); Probable 1-acyl-sn-glycerol-3-phosphate acyltransferase (SLC1, P33333); Lipase 4 (TGL4, P36165); Lysophosphatidic acid:oleoyl-CoA acyltransferase 1 (LOA1, Q06508); Lipase 5 (TGL5, Q12043); CDP-diacylglycerol--glycerol-3-phosphate 3-phosphatidyltransferase (PGS1, P25578); Phosphatidate cytidylyltransferase, mitochondrial (TAM41, P53230); Phosphatidylglycerophosphatase GEP4, mitochondrial (GEP4, P38812); Protein UPS1, mitochondrial (UPS1, Q05776); Mitochondrial distribution and morphology protein 34 (MDM34, P53083); Phosphatidate cytidylyltransferase (CDS1, P38221); Mitochondrial distribution and morphology protein 35 (MDM35, O60200); Maintenance of mitochondrial morphology protein 1 (MMM1, P41800); Mitochondrial distribution and morphology protein 10 (MDM10, P18409); Mitochondrial distribution and morphology protein 12 (MDM12, Q92328); Cardiolipin synthase (CMP-forming) (CRD1, Q07560); lipase Cldp1 (CENPK1137D_3078, N1P9W4); transacylase Taz1p (CENPK1137D_1833, N1NWI7)

## Metabolites
(2E)-Hexadecenoyl-CoA; 1-MLCL(0:0/16:0/16:0/16:0); 1-palmitoylglycerol 3-phosphate; 2-MLCL(16:0/16:0/16:0/0:0); CDP-DG(12:0/15:0); CDP-DG(15:1(11Z)/28:0); CL(12:0/15:0/15:1(11Z)/28:0); Coenzyme A; Cytidine monophosphate; Cytidine triphosphate; Glycerol 3-phosphate; Glycerone phosphate; Hydrogen Ion; NADP; NADPH; PA(12:0/15:0); PG(16:0/16:0); PGP(16:0/16:0); Palmityl-CoA; Phosphate; Pyrophosphate; Water

## References
PMID 8196651, PMID 7961476, PMID 15210723, PMID 7476212, PMID 8789261, PMID 9169874, PMID 11544256, PMID 8196765, PMID 24374639, PMID 7608137, PMID 1332308, PMID 8972579, PMID 8203164